bin_023 (David-Lee86/min-com-choc): tRNA processing
Organism: an organism or community that the file does not name
10 reactions and 14 genes.

- a tRNA precursor with a 5' extension + H2O → an uncharged tRNA + a tRNA fragment in the cytosol. RXN0-6480, no gene assigned.
- a tRNA precursor with a short 3' extension → an uncharged tRNA + a nucleoside 5'-monophosphate in the cytosol. RXN0-6484, no gene assigned.
- a tRNA precursor with a 5' extension and a short 3' extension + H2O → a tRNA precursor with a short 3' extension + a tRNA fragment in the cytosol. RNase P, no gene assigned.
- a tRNA precursor with a short 3' extension + phosphate → an uncharged tRNA + a ribonucleoside diphosphate in the cytosol. tRNA nucleotidyltransferase, encoded by (bin_023_contig79_73165_73662_-) or (bin_023_contig79_72798_73247_-) or (bin_023_contig109_4567_4812_+) or (bin_023_contig79_92065_92805_+) or (bin_023_contig109_3949_4413_+).
- a tRNA precursor with a 5' extension and a short 3' extension → a tRNA precursor with a 5' extension + a ribonucleoside 5'-monophosphate in the cytosol. RXN0-6483, no gene assigned.
- a tRNA precursor with a 5' extension and a short 3' extension + phosphate → a tRNA precursor with a 5' extension + a ribonucleoside diphosphate in the cytosol. tRNA nucleotidyltransferase, encoded by (bin_023_contig79_73165_73662_-) or (bin_023_contig79_72798_73247_-) or (bin_023_contig109_4567_4812_+) or (bin_023_contig79_92065_92805_+) or (bin_023_contig109_3949_4413_+).
- a tRNA precursor with a 5' extension and a long 3' trailer + H2O → a tRNA precursor with a 5' extension + a ribonucleoside 5'-monophosphate in the cytosol. 5'-exoribonuclease (misleading), encoded by (bin_023_contig81_15371_16018_+) or (bin_023_contig81_14073_14234_+) or (bin_023_contig81_15025_15381_+) or (bin_023_contig81_14307_14906_+).
- a tRNA precursor with a 5' extension and a long 3' trailer + H2O → a tRNA precursor with a 5' extension and a short 3' extension + a nucleoside 5'-monophosphate in the cytosol. RXN0-6479, encoded by (bin_023_contig81_15371_16018_+) or (bin_023_contig81_14073_14234_+) or (bin_023_contig81_15025_15381_+) or (bin_023_contig81_14307_14906_+).
- a polycistronic tRNA precursor + H2O → a tRNA precursor with a 5' extension and a short 3' extension + a polycistronic tRNA precursor in the cytosol. RXN0-6485, encoded by (bin_023_contig70_2783_2944_+) or (bin_023_contig70_3341_4603_+) or (bin_023_contig70_2156_2734_+) or (bin_023_contig70_1378_2364_+) or (bin_023_contig70_2947_3189_+).
- a polycistronic tRNA precursor + H2O → a tRNA precursor with a 5' extension and a long 3' trailer + a polycistronic tRNA precursor in the cytosol. RXN0-6478, encoded by (bin_023_contig70_2783_2944_+) or (bin_023_contig70_3341_4603_+) or (bin_023_contig70_2156_2734_+) or (bin_023_contig70_1378_2364_+) or (bin_023_contig70_2947_3189_+).